# Cardiolipin Biosynthesis CL(i-12:0/a-17:0/19:0/23:0) (SMP0367036)

Organism: Homo sapiens
Category: Metabolite Pathway / Metabolic

## Description
Cardiolipin (CL) is an important component of the inner mitochondrial membrane where it constitutes about 20% of the total lipid composition. It is essential for the optimal function of numerous enzymes that are involved in mitochondrial energy metabolism (Wikipedia). Cardiolipin biosynthesis occurs mainly in the mitochondria, but there also exists an alternative synthesis route for CDP-diacylglycerol that takes place in the endoplasmic reticulum. This second route may supplement this pathway. All membrane-localized enzymes are coloured dark green in the image. First, dihydroxyacetone phosphate (or glycerone phosphate) from glycolysis is used by the cytosolic enzyme glycerol-3-phosphate dehydrogenase [NAD(+)] to synthesize sn-glycerol 3-phosphate. Second, the mitochondrial outer membrane enzyme glycerol-3-phosphate acyltransferase esterifies an acyl-group to the sn-1 position of sn-glycerol 3-phosphate to form 1-acyl-sn-glycerol 3-phosphate (lysophosphatidic acid or LPA). Third, the enzyme 1-acyl-sn-glycerol-3-phosphate acyltransferase converts LPA into phosphatidic acid (PA or 1,2-diacyl-sn-glycerol 3-phosphate) by esterifying an acyl-group to the sn-2 position of the glycerol backbone. PA is then transferred to the inner mitochondrial membrane to continue cardiolipin synthesis. Fourth, magnesium-dependent phosphatidate cytidylyltransferase catalyzes the conversion of PA into CDP-diacylglycerol. Fifth, CDP-diacylglycerol--glycerol-3-phosphate 3-phosphatidyltransferase synthesizes phosphatidylglycerophosphate (PGP). Sixth, phosphatidylglycerophosphatase and protein-tyrosine phosphatase dephosphorylates PGP to form phosphatidylglycerol (PG). Last, cardiolipin synthase catalyzes the synthesis of cardiolipin by transferring a phosphatidyl group from a second CDP-diacylglycerol to PG. It requires a divalent metal cation cofactor.

## Proteins
Glycerol-3-phosphate dehydrogenase [NAD(+)], cytoplasmic (GPD1, P21695); 1-Acyl-sn-glycerol-3-phosphate acyltransferase epsilon (AGPAT5, Q9NUQ2); Phosphatidate cytidylyltransferase 2 (CDS2, O95674); CDP-diacylglycerol--glycerol-3-phosphate 3-phosphatidyltransferase, mitochondrial (PGS1, Q32NB8); Phosphatidylglycerophosphatase and protein-tyrosine phosphatase 1 (PTPMT1, Q8WUK0); Cardiolipin synthase (CRLS1, Q9UJA2); Glycerol-3-phosphate acyltransferase

## Genes in the diagram
GPAM

## Metabolites
Anteisoheptadecanoyl-CoA; CDP-DG(i-12:0/a-17:0); Coenzyme A; Cytidine monophosphate; Cytidine triphosphate; Dihydroxyacetone phosphate; Glycerol 3-phosphate; Hydrogen Ion; Isododecanoyl-CoA; LysoPA(i-12:0/0:0); NAD; NADH; PA(i-12:0/a-17:0); PG(16:0/16:0); PGP(i-12:0/a-17:0); Phosphate; Pyrophosphate; Water

## Reactions among these elements
1. Dihydroxyacetone phosphate + NADH => Glycerol 3-phosphate + NAD; catalyst: Glycerol-3-phosphate dehydrogenase [NAD(+)], cytoplasmic (GPD1)
2. Isododecanoyl-CoA + Glycerol 3-phosphate => Coenzyme A + LysoPA(i-12:0/0:0); catalyst: Glycerol-3-phosphate acyltransferase (GPAM)
3. LysoPA(i-12:0/0:0) + Anteisoheptadecanoyl-CoA => PA(i-12:0/a-17:0) + Coenzyme A; catalyst: 1-Acyl-sn-glycerol-3-phosphate acyltransferase epsilon (AGPAT5)
4. Cytidine triphosphate + PA(i-12:0/a-17:0) => Pyrophosphate + CDP-DG(i-12:0/a-17:0); catalyst: Phosphatidate cytidylyltransferase 2 (CDS2)
5. CDP-DG(i-12:0/a-17:0) + Glycerol 3-phosphate => PGP(i-12:0/a-17:0) + Cytidine monophosphate; catalyst: CDP-diacylglycerol--glycerol-3-phosphate 3-phosphatidyltransferase, mitochondrial (PGS1)

## References
PMID 16678169, PMID 21173190, PMID 22409430, PMID 16460752, PMID 24549054, PMID 7772607, PMID 14702039, PMID 17974005